A KEGG organism pathway
Organism: Corynebacterium gottingense (Prokaryotes > Bacteria > Actinomycetota > Corynebacterium)
Derived from the reference map by orthology, which does not show that the pathway is active here.
Only part of this genome's gene assignments is listed here. (part 3 of 5)

## Reaction sequence 33
2) [Lipoyl-carrier protein E2]-N6-octanoyl-L-lysine <=> Enzyme N6-(dihydrolipoyl)lysine. [Lipoyl-carrier protein E2]-N6-octanoyl-L-lysine + [Fe-S] cluster scaffold protein carrying a [4Fe-4S]2+ cluster + 2 S-Adenosyl-L-methionine + 2 Reduced [2Fe-2S] ferredoxin + 8 H+ <=> Enzyme N6-(dihydrolipoyl)lysine + [Fe-S] cluster scaffold protein + 2 Hydrogen sulfide + 4 Fe2+ + 2 L-Methionine + 2 5'-Deoxyadenosine + 2 Oxidized [2Fe-2S] ferredoxin (R12423, EC 2.8.1.8). Catalysed by lipoyl synthase: lipA (CGOTT_08085).
3) From the substrate of step 1: Octanoyl-[acp] <=> [Glycine cleavage system H]-N6-octanoyl-L-lysine. Octanoyl-[acp] + Glycine cleavage system H <=> [Glycine cleavage system H]-N6-octanoyl-L-lysine + Acyl-carrier protein (R12428, EC 2.3.1.181). Catalysed by lipoyl(octanoyl) transferase: lipB.
4) [Glycine cleavage system H]-N6-octanoyl-L-lysine <=> Dihydrolipoylprotein. [Glycine cleavage system H]-N6-octanoyl-L-lysine + [Fe-S] cluster scaffold protein carrying a [4Fe-4S]2+ cluster + 2 S-Adenosyl-L-methionine + 2 Reduced [2Fe-2S] ferredoxin + 8 H+ <=> Dihydrolipoylprotein + [Fe-S] cluster scaffold protein + 2 Hydrogen sulfide + 4 Fe2+ + 2 L-Methionine + 2 5'-Deoxyadenosine + 2 Oxidized [2Fe-2S] ferredoxin (R12424, EC 2.8.1.8). Catalysed by lipoyl synthase: lipA.

## Reaction sequence 34
1) 3-Phospho-D-glycerate <=> 3-Phosphonooxypyruvate. 3-Phospho-D-glycerate + NAD+ <=> 3-Phosphonooxypyruvate + NADH + H+ (R01513, EC 1.1.1.95). Catalysed by D-3-phosphoglycerate dehydrogenase / 2-oxoglutarate reductase: serA (CGOTT_05215).
2) 3-Phosphonooxypyruvate <=> O-Phospho-L-serine. O-Phospho-L-serine + 2-Oxoglutarate <=> 3-Phosphonooxypyruvate + L-Glutamate (R04173, EC 2.6.1.52). Catalysed by phosphoserine aminotransferase: serC (CGOTT_03370).
3) O-Phospho-L-serine <=> L-Serine. O-Phospho-L-serine + H2O <=> L-Serine + Orthophosphate (R00582, EC 3.1.3.3). Catalysed by phosphoserine phosphatase: serB2 (CGOTT_09510).

## Reaction sequence 35
1) Dimethylallyl diphosphate + Isopentenyl diphosphate <=> Geranyl diphosphate. Dimethylallyl diphosphate + Isopentenyl diphosphate <=> Diphosphate + Geranyl diphosphate (R01658, EC 2.5.1.1). Catalysed by geranylgeranyl diphosphate synthase, type I: hexs-b (CGOTT_07920).
2) Geranyl diphosphate + Isopentenyl diphosphate <=> trans,trans-Farnesyl diphosphate. Geranyl diphosphate + Isopentenyl diphosphate <=> Diphosphate + trans,trans-Farnesyl diphosphate (R02003, EC 2.5.1.10). Catalysed by geranylgeranyl diphosphate synthase, type I: hexs-b.
3) trans,trans-Farnesyl diphosphate + Isopentenyl diphosphate <=> Geranylgeranyl diphosphate. trans,trans-Farnesyl diphosphate + Isopentenyl diphosphate <=> Diphosphate + Geranylgeranyl diphosphate (R02061, EC 2.5.1.29). Catalysed by geranylgeranyl diphosphate synthase, type I: hexs-b.

## Reaction sequence 36
1) L-Glutamate <=> L-Glutamyl 5-phosphate. ATP + L-Glutamate <=> ADP + L-Glutamyl 5-phosphate (R00239, EC 2.7.2.11). Catalysed by glutamate 5-kinase: proB (CGOTT_09105).
2) L-Glutamyl 5-phosphate <=> L-Glutamate 5-semialdehyde. L-Glutamate 5-semialdehyde + Orthophosphate + NADP+ <=> L-Glutamyl 5-phosphate + NADPH + H+ (R03313, EC 1.2.1.41). Catalysed by glutamate-5-semialdehyde dehydrogenase: proA (CGOTT_09095).
3) L-Glutamate 5-semialdehyde <=> (S)-1-Pyrroline-5-carboxylate. L-Glutamate 5-semialdehyde <=> (S)-1-Pyrroline-5-carboxylate + H2O (R03314). Non-enzymatic.
4) (S)-1-Pyrroline-5-carboxylate <=> L-Proline. L-Proline + NADP+ <=> (S)-1-Pyrroline-5-carboxylate + NADPH + H+ (R01251, EC 1.5.1.2). Catalysed by pyrroline-5-carboxylate reductase: proC (CGOTT_01285).

## Reaction sequence 37
1) Carbamoyl phosphate + L-Ornithine <=> L-Citrulline. Carbamoyl phosphate + L-Ornithine <=> Orthophosphate + L-Citrulline (R01398, EC 2.1.3.3). Catalysed by ornithine carbamoyltransferase: argF (CGOTT_05570).
2) L-Citrulline + L-Aspartate <=> N-(L-Arginino)succinate. ATP + L-Citrulline + L-Aspartate <=> AMP + Diphosphate + N-(L-Arginino)succinate (R01954, EC 6.3.4.5). Catalysed by argininosuccinate synthase: argG (CGOTT_05580).
3) N-(L-Arginino)succinate <=> L-Arginine + Fumarate. N-(L-Arginino)succinate <=> Fumarate + L-Arginine (R01086, EC 4.3.2.1). Catalysed by argininosuccinate lyase: argH (CGOTT_05585).

## Reaction sequence 38
1) D-Fructose 6-phosphate <=> D-Mannose 6-phosphate. D-Mannose 6-phosphate <=> D-Fructose 6-phosphate (R00772, EC 5.3.1.8). Catalysed by mannose-6-phosphate isomerase: manA (CGOTT_02815).
2) D-Mannose 6-phosphate <=> D-Mannose 1-phosphate (R01818, EC 5.4.2.8). Catalysed by phosphomannomutase: algC (CGOTT_02805).
3) D-Mannose 1-phosphate <=> GDP-mannose. GTP + D-Mannose 1-phosphate <=> Diphosphate + GDP-mannose (R00885, EC 2.7.7.13). Catalysed by mannose-1-phosphate guanylyltransferase: hddC (CGOTT_02785).

## Reaction sequence 39
1) L-Serine <=> O-Acetyl-L-serine. L-Serine + Acetyl-CoA <=> O-Acetyl-L-serine + CoA (R00586, EC 2.3.1.30). Catalysed by serine O-acetyltransferase: cysE (CGOTT_09665).
2) O-Acetyl-L-serine + Hydrogen sulfide <=> L-Cysteine. O-Acetyl-L-serine + Hydrogen sulfide <=> L-Cysteine + Acetate (R00897, EC 2.5.1.47). Catalysed by cysteine synthase: cysK1 (CGOTT_09660).

## Reaction sequence 40
1) Acetyl-CoA <=> Acetyl phosphate. Acetyl-CoA + Orthophosphate <=> CoA + Acetyl phosphate (R00230, EC 2.3.1.8). Catalysed by phosphate acetyltransferase: pta (CGOTT_10335).
2) Acetyl phosphate <=> Acetate. ATP + Acetate <=> ADP + Acetyl phosphate (R00315, EC 2.7.2.1). Catalysed by acetate kinase: ackA (CGOTT_10330).

## Reaction sequence 41
1) UDP-N-acetyl-alpha-D-glucosamine <=> UDP-N-acetyl-D-mannosamine (R00420, EC 5.1.3.14). Catalysed by UDP-N-acetylglucosamine 2-epimerase (non-hydrolysing): wecB (CGOTT_08650).
2) UDP-N-acetyl-D-mannosamine <=> UDP-N-acetyl-D-mannosaminouronate. UDP-N-acetyl-D-mannosamine + 2 NAD+ + H2O <=> UDP-N-acetyl-D-mannosaminouronate + 2 NADH + 2 H+ (R03317, EC 1.1.1.336). Catalysed by UDP-N-acetyl-D-mannosaminuronic acid dehydrogenase: wbpA (CGOTT_08645).

## Reaction sequence 42
1) UDP-glucose <=> UDP-alpha-D-galactose (R00291, EC 5.1.3.2). Catalysed by UDP-glucose 4-epimerase: galE1 (CGOTT_01395), galE2 (CGOTT_06830).
2) UDP-alpha-D-galactose <=> UDP-alpha-D-galactofuranose (R00505, EC 5.4.99.9). Catalysed by UDP-galactopyranose mutase: glf (CGOTT_10960).

## Reaction sequence 43 (genes listed for only part of it)
1) L-Glutamate <=> L-Glutamyl-tRNA(Glu). tRNA(Glu) + L-Glutamate + ATP <=> L-Glutamyl-tRNA(Glu) + Diphosphate + AMP (R05578, EC 6.1.1.17). Catalysed by glutamyl-tRNA synthetase: gltX1 (CGOTT_00660), gltX2 (CGOTT_05250).
2) L-Glutamyl-tRNA(Glu) <=> (S)-4-Amino-5-oxopentanoate. Reaction R04109 (hemA), as in step 1 of reaction sequence 12.
3) (S)-4-Amino-5-oxopentanoate <=> 5-Aminolevulinate. Reaction R02272 (hemL2), as in step 2 of reaction sequence 12.
4) 5-Aminolevulinate <=> Porphobilinogen. Reaction R00036 (hemB), as in step 3 of reaction sequence 12.
5) Porphobilinogen <=> Hydroxymethylbilane. Reaction R00084 (hemC), as in step 4 of reaction sequence 12.
6) Hydroxymethylbilane <=> Uroporphyrinogen III. Reaction R03165 (nasF), as in step 5 of reaction sequence 12.
7) Uroporphyrinogen III <=> Coproporphyrinogen III. Reaction R03197 (hemE), as in step 6 of reaction sequence 12.
8) Coproporphyrinogen III <=> Protoporphyrinogen IX. Reaction R03220 or R06895.
9) Protoporphyrinogen IX <=> Protoporphyrin. Protoporphyrinogen IX + 3 Oxygen <=> Protoporphyrin + 3 Hydrogen peroxide (R03222, EC 1.3.3.4). Catalysed by protoporphyrinogen/coproporphyrinogen III oxidase: hemY.
10) Protoporphyrin <=> Heme. Protoporphyrin + Fe2+ <=> Heme + 2 H+ (R00310, EC 4.98.1.1). Catalysed by protoporphyrin/coproporphyrin ferrochelatase: hemH.

## Reaction sequence 44 (genes listed for only part of it)
1) Acetyl-CoA <=> Pyruvate. Reaction R01196 or R10866.
2) Pyruvate <=> Phosphoenolpyruvate. Reaction R00199 or R00206.
3) Phosphoenolpyruvate <=> Oxaloacetate. Orthophosphate + Oxaloacetate <=> H2O + Phosphoenolpyruvate + CO2 (R00345, EC 4.1.1.31). Catalysed by phosphoenolpyruvate carboxylase: ppc (CGOTT_02325).
  Alternative to steps 2-3: Pyruvate <=> Oxaloacetate. ATP + Pyruvate + HCO3- <=> ADP + Orthophosphate + Oxaloacetate (R00344, EC 6.4.1.1). Catalysed by pyruvate carboxylase: cfiB (CGOTT_02450).
4) Oxaloacetate <=> (S)-Malate. Reaction R00342 (mdh), as in step 8 of reaction sequence 14.
5) (S)-Malate <=> Fumarate. Reaction R01082 (fumC), as in step 7 of reaction sequence 14.
6) Fumarate <=> Succinate. Reaction R02164 (frdA, frdB), as in step 6 of reaction sequence 14.
7) Succinate <=> Succinyl-CoA. Reaction R00405.
8) Succinyl-CoA <=> 2-Oxoglutarate. Reaction R01197.
9) 2-Oxoglutarate <=> Isocitrate. Reaction R00267 (icd), as in step 3 of reaction sequence 15.
10) Isocitrate <=> cis-Aconitate. Reaction R01900 (acn), as in step 2 of reaction sequence 15.
11) cis-Aconitate <=> Citrate. Reaction R01325 (acn), as in step 2 of reaction sequence 15.
12) Citrate <=> (3S)-Citryl-CoA. Reaction R01322.
13) (3S)-Citryl-CoA <=> Oxaloacetate + Acetyl-CoA. Reaction R00354.

## Reaction sequence 45 (genes listed for only part of it)
1) Chorismate <=> Isochorismate (R01717, EC 5.4.4.2). Catalysed by isochorismate synthase: dhbC (CGOTT_05245).
2) Isochorismate <=> 2-Succinyl-5-enolpyruvyl-6-hydroxy-3-cyclohexene-1-carboxylate. Isochorismate + 2-Oxoglutarate <=> 2-Succinyl-5-enolpyruvyl-6-hydroxy-3-cyclohexene-1-carboxylate + CO2 (R08165, EC 2.2.1.9). Catalysed by 2-succinyl-5-enolpyruvyl-6-hydroxy-3-cyclohexene-1-carboxylate synthase: menD (CGOTT_01495).
3) 2-Succinyl-5-enolpyruvyl-6-hydroxy-3-cyclohexene-1-carboxylate <=> (1R,6R)-6-Hydroxy-2-succinylcyclohexa-2,4-diene-1-carboxylate. Reaction R08166.
4) (1R,6R)-6-Hydroxy-2-succinylcyclohexa-2,4-diene-1-carboxylate <=> 2-Succinylbenzoate. 2-Succinylbenzoate + H2O <=> (1R,6R)-6-Hydroxy-2-succinylcyclohexa-2,4-diene-1-carboxylate (R04031, EC 4.2.1.113). Catalysed by o-succinylbenzoate synthase: menC (CGOTT_01480).
5) 2-Succinylbenzoate <=> 2-Succinylbenzoyl-CoA. ATP + 2-Succinylbenzoate + CoA <=> AMP + Diphosphate + 2-Succinylbenzoyl-CoA (R04030, EC 6.2.1.26). Catalysed by o-succinylbenzoate---CoA ligase: menE (CGOTT_01445).
6) 2-Succinylbenzoyl-CoA <=> 1,4-Dihydroxy-2-naphthoyl-CoA. 2-Succinylbenzoyl-CoA <=> 1,4-Dihydroxy-2-naphthoyl-CoA + H2O (R07263, EC 4.1.3.36). Catalysed by naphthoate synthase: menB (CGOTT_01475).
7) 1,4-Dihydroxy-2-naphthoyl-CoA <=> 1,4-Dihydroxy-2-naphthoate. Reaction R07262.
8) 1,4-Dihydroxy-2-naphthoate + all-trans-Polyprenyl diphosphate <=> Demethylmenaquinol. all-trans-Polyprenyl diphosphate + 1,4-Dihydroxy-2-naphthoate <=> Demethylmenaquinol + Diphosphate + CO2 (R10757, EC 2.5.1.74). Catalysed by 1,4-dihydroxy-2-naphthoate polyprenyltransferase: menA (CGOTT_01425).
9) Demethylmenaquinol <=> Menaquinol. Demethylmenaquinol + S-Adenosyl-L-methionine <=> Menaquinol + S-Adenosyl-L-homocysteine (R09736, EC 2.1.1.163). Catalysed by demethylmenaquinone methyltransferase / 2-methoxy-6-polyprenyl-1,4-benzoquinol methylase: ubiE1 (CGOTT_01530).

## Reaction sequence 46 (genes listed for only part of it)
1) Phosphoenolpyruvate + D-Erythrose 4-phosphate <=> 2-Dehydro-3-deoxy-D-arabino-heptonate 7-phosphate. Phosphoenolpyruvate + D-Erythrose 4-phosphate + H2O <=> 2-Dehydro-3-deoxy-D-arabino-heptonate 7-phosphate + Orthophosphate (R01826, EC 2.5.1.54). Catalysed by 3-deoxy-7-phosphoheptulonate synthase: aroG (CGOTT_07940).
2) 2-Dehydro-3-deoxy-D-arabino-heptonate 7-phosphate <=> 3-Dehydroquinate. 2-Dehydro-3-deoxy-D-arabino-heptonate 7-phosphate <=> 3-Dehydroquinate + Orthophosphate (R03083, EC 4.2.3.4). Catalysed by 3-dehydroquinate synthase: aroB (CGOTT_06400).
3) 3-Dehydroquinate <=> 3-Dehydroshikimate. 3-Dehydroquinate <=> 3-Dehydroshikimate + H2O (R03084, EC 4.2.1.10). Catalysed by 3-dehydroquinate dehydratase II: aroQ (CGOTT_06395).
4) 3-Dehydroshikimate <=> Shikimate. Reaction R02413.
5) Shikimate <=> Shikimate 3-phosphate. ATP + Shikimate <=> ADP + Shikimate 3-phosphate (R02412, EC 2.7.1.71). Catalysed by shikimate kinase: aroK (CGOTT_06405).
6) Shikimate 3-phosphate <=> 5-O-(1-Carboxyvinyl)-3-phosphoshikimate. Phosphoenolpyruvate + Shikimate 3-phosphate <=> Orthophosphate + 5-O-(1-Carboxyvinyl)-3-phosphoshikimate (R03460, EC 2.5.1.19). Catalysed by 3-phosphoshikimate 1-carboxyvinyltransferase: aroA (CGOTT_02885).
7) 5-O-(1-Carboxyvinyl)-3-phosphoshikimate <=> Chorismate. 5-O-(1-Carboxyvinyl)-3-phosphoshikimate <=> Chorismate + Orthophosphate (R01714, EC 4.2.3.5). Catalysed by chorismate synthase: aroC (CGOTT_06410).

## Reaction sequence 47
1) L-Glutamine <=> Carbamoyl phosphate. 2 ATP + L-Glutamine + HCO3- + H2O <=> 2 ADP + Orthophosphate + L-Glutamate + Carbamoyl phosphate (R00575, EC 6.3.5.5). Catalysed by carbamoyl-phosphate synthase large subunit: carB1 (CGOTT_06335); carbamoyl-phosphate synthase small subunit: carA (CGOTT_06340).
2) Carbamoyl phosphate <=> N-Carbamoyl-L-aspartate. Carbamoyl phosphate + L-Aspartate <=> Orthophosphate + N-Carbamoyl-L-aspartate (R01397, EC 2.1.3.2). Catalysed by aspartate carbamoyltransferase catalytic subunit: pyrB (CGOTT_06350).
3) N-Carbamoyl-L-aspartate <=> (S)-Dihydroorotate. (S)-Dihydroorotate + H2O <=> N-Carbamoyl-L-aspartate (R01993, EC 3.5.2.3). Catalysed by dihydroorotase: pyrC (CGOTT_06345).
4) (S)-Dihydroorotate <=> Orotate. (S)-Dihydroorotate + Quinone <=> Orotate + Hydroquinone (R01868, EC 1.3.5.2). Catalysed by dihydroorotate dehydrogenase: pyrD1 (CGOTT_06035).
5) Orotate + 5-Phospho-alpha-D-ribose 1-diphosphate <=> Orotidine 5'-phosphate. Orotidine 5'-phosphate + Diphosphate <=> Orotate + 5-Phospho-alpha-D-ribose 1-diphosphate (R01870, EC 2.4.2.10). Catalysed by orotate phosphoribosyltransferase: pyrE (CGOTT_10390).
6) Orotidine 5'-phosphate <=> UMP. Orotidine 5'-phosphate <=> UMP + CO2 (R00965, EC 4.1.1.23). Catalysed by orotidine-5'-phosphate decarboxylase: CGOTT_06330.

## Reaction sequence 48 (genes listed for only part of it)
1) Sulfur-carrier protein <=> Adenylyl-[sulfur-carrier protein]. Reaction R07459.
2) Adenylyl-[sulfur-carrier protein] <=> Thiocarboxy-[sulfur-carrier protein]. Reaction R07461.
3) New starting compound: Glycine <=> Iminoglycine. Glycine + Oxygen <=> Iminoglycine + Hydrogen peroxide (R07463, EC 1.4.3.19). Catalysed by glycine oxidase: hcnC (CGOTT_02725).
4) 1-Deoxy-D-xylulose 5-phosphate + Iminoglycine + Thiocarboxy-[sulfur-carrier protein] <=> 2-[(2R,5Z)-2-Carboxy-4-methylthiazol-5(2H)-ylidene]ethyl phosphate. 1-Deoxy-D-xylulose 5-phosphate + Iminoglycine + Thiocarboxy-[sulfur-carrier protein] <=> 2-[(2R,5Z)-2-Carboxy-4-methylthiazol-5(2H)-ylidene]ethyl phosphate + Sulfur-carrier protein + 2 H2O (R10247, EC 2.8.1.10). Catalysed by thiazole synthase: thiG (CGOTT_02715).
5) 2-[(2R,5Z)-2-Carboxy-4-methylthiazol-5(2H)-ylidene]ethyl phosphate <=> 2-(2-Carboxy-4-methylthiazol-5-yl)ethyl phosphate. Reaction R09977.
6) New starting compound: Aminoimidazole ribotide <=> 4-Amino-2-methyl-5-(phosphooxymethyl)pyrimidine. Aminoimidazole ribotide + S-Adenosyl-L-methionine <=> 4-Amino-2-methyl-5-(phosphooxymethyl)pyrimidine + 5'-Deoxyadenosine + L-Methionine + Formate + CO (R03472, EC 4.1.99.17). Catalysed by phosphomethylpyrimidine synthase: thiC (CGOTT_03085).
7) 4-Amino-2-methyl-5-(phosphooxymethyl)pyrimidine <=> 4-Amino-5-hydroxymethyl-2-methylpyrimidine diphosphate. ATP + 4-Amino-2-methyl-5-(phosphooxymethyl)pyrimidine <=> ADP + 4-Amino-5-hydroxymethyl-2-methylpyrimidine diphosphate (R04509, EC 2.7.4.7). Catalysed by hydroxymethylpyrimidine kinase / phosphomethylpyrimidine kinase / thiamine-phosphate diphosphorylase: thiD (CGOTT_02735).
8) 4-Amino-5-hydroxymethyl-2-methylpyrimidine diphosphate + 2-(2-Carboxy-4-methylthiazol-5-yl)ethyl phosphate <=> Thiamin monophosphate. 4-Amino-5-hydroxymethyl-2-methylpyrimidine diphosphate + 2-(2-Carboxy-4-methylthiazol-5-yl)ethyl phosphate <=> Thiamin monophosphate + Diphosphate + CO2 (R10712, EC 2.5.1.3). Catalysed by thiamine-phosphate pyrophosphorylase: thiE (CGOTT_02730); hydroxymethylpyrimidine kinase / phosphomethylpyrimidine kinase / thiamine-phosphate diphosphorylase: thiD.
9) Thiamin monophosphate <=> Thiamin diphosphate. ATP + Thiamin monophosphate <=> ADP + Thiamin diphosphate (R00617, EC 2.7.4.16). Catalysed by thiamine-monophosphate kinase: thiL (CGOTT_05345).

## Reaction sequence 49 (genes listed for only part of it)
1) D-Glucose 1-phosphate <=> ADP-glucose. ATP + D-Glucose 1-phosphate <=> Diphosphate + ADP-glucose (R00948, EC 2.7.7.27). Catalysed by glucose-1-phosphate adenylyltransferase: glgC (CGOTT_04465).
2) ADP-glucose <=> Amylose. Reaction R02421.
3) Amylose <=> Starch (R02110, EC 2.4.1.18). Catalysed by 1,4-alpha-glucan branching enzyme: glgB (CGOTT_04945).
4) Starch <=> Maltodextrin. Starch + n H2O <=> (n+1) Maltodextrin (R11261, EC 3.2.1.68). Catalysed by isoamylase: glgX (CGOTT_07675).
5) Maltodextrin <=> 1-alpha-D-[(1->4)-alpha-D-Glucosyl](n-1)-alpha-D-glucopyranoside (R01824, EC 5.4.99.15). Catalysed by (1->4)-alpha-D-glucan 1-alpha-D-glucosylmutase: treY (CGOTT_07690).
6) 1-alpha-D-[(1->4)-alpha-D-Glucosyl](n-1)-alpha-D-glucopyranoside <=> alpha,alpha-Trehalose. 1-alpha-D-[(1->4)-alpha-D-Glucosyl](n-1)-alpha-D-glucopyranoside + H2O <=> alpha,alpha-Trehalose + Maltodextrin (R11256, EC 3.2.1.141). Catalysed by maltooligosyltrehalose trehalohydrolase: treZ (CGOTT_07715).

## Reaction sequence 50 (genes listed for only part of it)
1) Phenylacetic acid <=> Phenylacetyl-CoA. ATP + Phenylacetic acid + CoA <=> AMP + Diphosphate + Phenylacetyl-CoA (R02539, EC 6.2.1.30). Catalysed by phenylacetate-CoA ligase: paaK (CGOTT_11570).
2) Phenylacetyl-CoA <=> 2-(1,2-Epoxy-1,2-dihydrophenyl)acetyl-CoA. Phenylacetyl-CoA + Oxygen + NADPH + H+ <=> 2-(1,2-Epoxy-1,2-dihydrophenyl)acetyl-CoA + H2O + NADP+ (R09838, EC 1.14.13.149). Catalysed by ring-1,2-phenylacetyl-CoA epoxidase subunit PaaA: paaA (CGOTT_11585); ring-1,2-phenylacetyl-CoA epoxidase subunit PaaB: paaB (CGOTT_11590); ring-1,2-phenylacetyl-CoA epoxidase subunit PaaC: paaC (CGOTT_11595); ring-1,2-phenylacetyl-CoA epoxidase subunit PaaD: paaD (CGOTT_11600); ring-1,2-phenylacetyl-CoA epoxidase subunit PaaE: paaE (CGOTT_11605).
3) 2-(1,2-Epoxy-1,2-dihydrophenyl)acetyl-CoA <=> 2-Oxepin-2(3H)-ylideneacetyl-CoA. Reaction R09837.
4) 2-Oxepin-2(3H)-ylideneacetyl-CoA <=> 3-Oxo-5,6-dehydrosuberyl-CoA semialdehyde. 2-Oxepin-2(3H)-ylideneacetyl-CoA + H2O <=> 3-Oxo-5,6-dehydrosuberyl-CoA semialdehyde (R09836, EC 3.3.2.12). Catalysed by oxepin-CoA hydrolase / 3-oxo-5,6-dehydrosuberyl-CoA semialdehyde dehydrogenase: paaZ (CGOTT_11635).
5) 3-Oxo-5,6-dehydrosuberyl-CoA semialdehyde <=> 3-Oxo-5,6-dehydrosuberyl-CoA. 3-Oxo-5,6-dehydrosuberyl-CoA semialdehyde + NADP+ + H2O <=> 3-Oxo-5,6-dehydrosuberyl-CoA + NADPH + H+ (R09820, EC 1.2.1.91). Catalysed by oxepin-CoA hydrolase / 3-oxo-5,6-dehydrosuberyl-CoA semialdehyde dehydrogenase: paaZ.
6) 3-Oxo-5,6-dehydrosuberyl-CoA <=> 5-Carboxy-2-pentenoyl-CoA. Reaction R09839.
7) 5-Carboxy-2-pentenoyl-CoA <=> (3S)-3-Hydroxyadipyl-CoA. Reaction R06942.
8) (3S)-3-Hydroxyadipyl-CoA <=> 3-Oxoadipyl-CoA. (3S)-3-Hydroxyadipyl-CoA + NAD+ <=> 3-Oxoadipyl-CoA + NADH + H+ (R06941, EC 1.1.1.157). Catalysed by 3-hydroxybutyryl-CoA dehydrogenase: mmgB (CGOTT_11625).
9) 3-Oxoadipyl-CoA <=> Succinyl-CoA. Reaction R00829.

## Reaction sequence 51 (genes listed for only part of it)
1) L-Aspartate <=> Iminoaspartate. Reaction R00481 or R07410 or R07407.
2) Iminoaspartate <=> Quinolinate. Quinolinate + 2 H2O + Orthophosphate <=> Iminoaspartate + Glycerone phosphate (R04292, EC 2.5.1.72). Catalysed by quinolinate synthase: nadA (CGOTT_00215).
3) Quinolinate <=> Nicotinate D-ribonucleotide. Nicotinate D-ribonucleotide + Diphosphate + CO2 <=> Quinolinate + 5-Phospho-alpha-D-ribose 1-diphosphate (R03348, EC 2.4.2.19). Catalysed by nicotinate-nucleotide pyrophosphorylase (carboxylating): nadC (CGOTT_00220).
4) Nicotinate D-ribonucleotide <=> Deamino-NAD+. ATP + Nicotinate D-ribonucleotide <=> Diphosphate + Deamino-NAD+ (R03005, EC 2.7.7.18). Catalysed by nicotinate-nucleotide adenylyltransferase: nadD (CGOTT_09085).
5) Deamino-NAD+ <=> NAD+. ATP + Deamino-NAD+ + Ammonia <=> AMP + Diphosphate + NAD+ (R00189, EC 6.3.1.5). Catalysed by NAD+ synthase: nadE (CGOTT_09555).

## Reaction sequence 52 (genes listed for only part of it)
1) L-Valine <=> 3-Methyl-2-oxobutanoic acid. Reaction R01214 (ilvE), as in step 5 of reaction sequence 5.
2) 3-Methyl-2-oxobutanoic acid <=> 2-Dehydropantoate. 5,10-Methylenetetrahydrofolate + 3-Methyl-2-oxobutanoic acid + H2O <=> Tetrahydrofolate + 2-Dehydropantoate (R01226, EC 2.1.2.11). Catalysed by 3-methyl-2-oxobutanoate hydroxymethyltransferase: panB (CGOTT_10415).
3) 2-Dehydropantoate <=> (R)-Pantoate. (R)-Pantoate + NADP+ <=> 2-Dehydropantoate + NADPH + H+ (R02472, EC 1.1.1.169). Catalysed by 2-dehydropantoate 2-reductase: CGOTT_08150.
4) New starting compound: L-Aspartate <=> beta-Alanine. Reaction R00489.
5) (R)-Pantoate + beta-Alanine <=> Pantothenate. ATP + (R)-Pantoate + beta-Alanine <=> AMP + Diphosphate + Pantothenate (R02473, EC 6.3.2.1). Catalysed by pantoate--beta-alanine ligase: panC1 (CGOTT_10070), panC2 (CGOTT_10420).

## Reaction sequence 53
1) Acetyl-CoA <=> Malonyl-CoA. ATP + Acetyl-CoA + HCO3- <=> ADP + Orthophosphate + Malonyl-CoA (R00742, EC 6.4.1.2). Catalysed by acetyl-CoA carboxylase, biotin carboxylase subunit: accC2 (CGOTT_03160); acetyl-CoA carboxylase biotin carboxyl carrier protein: accB (CGOTT_03155); acetyl-CoA/propionyl-CoA/long-chain acyl-CoA carboxylase, biotin carboxylase, biotin carboxyl carrier protein: accC1, accC3.
2) Malonyl-CoA <=> Malonyl-[acyl-carrier protein]. Malonyl-CoA + Acyl-carrier protein <=> CoA + Malonyl-[acyl-carrier protein] (R01626, EC 2.3.1.-). Catalysed by fatty acid synthase, bacteria type: fabD.
3) From the substrate of step 1: Acetyl-CoA <=> Acetyl-[acyl-carrier protein]. Acetyl-CoA + Acyl-carrier protein <=> CoA + Acetyl-[acyl-carrier protein] (R01624, EC 2.3.1.-). Catalysed by fatty acid synthase, bacteria type: fabD.
4) Acetyl-[acyl-carrier protein] + Malonyl-[acyl-carrier protein] <=> Acetoacetyl-[acp]. Reaction R04355 (fabD), as in step 1 of reaction sequence 1.

## Reaction sequence 54 (genes listed for only part of it)
1) GTP <=> (8S)-3',8-Cyclo-7,8-dihydroguanosine 5'-triphosphate. GTP + S-Adenosyl-L-methionine + Reduced acceptor <=> (8S)-3',8-Cyclo-7,8-dihydroguanosine 5'-triphosphate + 5'-Deoxyadenosine + L-Methionine + Acceptor (R09394, EC 4.1.99.22). Catalysed by GTP 3',8-cyclase: moaA (CGOTT_04840).
2) (8S)-3',8-Cyclo-7,8-dihydroguanosine 5'-triphosphate <=> Precursor Z. (8S)-3',8-Cyclo-7,8-dihydroguanosine 5'-triphosphate + H2O <=> Precursor Z + Diphosphate (R11372, EC 4.6.1.17). Catalysed by cyclic pyranopterin monophosphate synthase: moaC2 (CGOTT_04830).
3) Precursor Z <=> Molybdopterin. Precursor Z + 2 Thiocarboxy-[sulfur-carrier protein] <=> Molybdopterin + 2 Sulfur-carrier protein (R09395, EC 2.8.1.12). Catalysed by molybdopterin synthase catalytic subunit: moaE (CGOTT_04790).
4) Molybdopterin <=> Adenylated molybdopterin. Reaction R09726.
5) Adenylated molybdopterin <=> Molybdoenzyme molybdenum cofactor. Adenylated molybdopterin + Molybdate <=> Molybdoenzyme molybdenum cofactor + AMP + H2O (R09735, EC 2.10.1.1). Catalysed by molybdopterin molybdotransferase: moeA1 (CGOTT_03640), moeA2 (CGOTT_04800), moeA3 (CGOTT_04835).

## Reaction sequence 55 (genes listed for only part of it)
1) AMP <=> IMP. Reaction R00181.
2) IMP <=> Inosine. IMP + H2O <=> Inosine + Orthophosphate (R01126, EC 3.1.3.5). Catalysed by 5'-nucleotidase: yhcR1 (CGOTT_04245), yhcR2 (CGOTT_06510); 5'-nucleotidase: nagD (CGOTT_08310).
3) From the substrate of step 1: AMP <=> Adenosine. AMP + H2O <=> Adenosine + Orthophosphate (R00183, EC 3.1.3.5). Catalysed by 5'-nucleotidase: yhcR1, yhcR2; 5'-nucleotidase: nagD.
4) Adenosine <=> Inosine. Adenosine + H2O <=> Inosine + Ammonia (R01560, EC 3.5.4.4). Catalysed by purine-nucleoside/S-methyl-5'-thioadenosine phosphorylase / adenosine deaminase: yfiH (CGOTT_07835).
5) Inosine <=> Hypoxanthine. Inosine + Orthophosphate <=> Hypoxanthine + alpha-D-Ribose 1-phosphate (R01863, EC 2.4.2.1). Catalysed by purine-nucleoside/S-methyl-5'-thioadenosine phosphorylase / adenosine deaminase: yfiH.
6) Hypoxanthine <=> Xanthine. Reaction R01768 or R01769.
7) Xanthine <=> Urate. Reaction R02103 or R02107.

## Reaction sequence 56
1) Chorismate <=> Prephenate (R01715, EC 5.4.99.5). Catalysed by chorismate mutase: CGOTT_03505.
2) Prephenate <=> Phenylpyruvate. Prephenate <=> Phenylpyruvate + H2O + CO2 (R01373, EC 4.2.1.51). Catalysed by prephenate dehydratase: pheA (CGOTT_11005).
3) Phenylpyruvate <=> L-Phenylalanine. L-Phenylalanine + 2-Oxoglutarate <=> Phenylpyruvate + L-Glutamate (R00694, EC 2.6.1.9). Catalysed by histidinol-phosphate aminotransferase: pat, hisC.

## Reaction sequence 57
1) Chorismate <=> Prephenate. Reaction R01715 (CGOTT_03505), as in step 1 of reaction sequence 56.
2) Prephenate <=> 3-(4-Hydroxyphenyl)pyruvate. Prephenate + NAD+ <=> 3-(4-Hydroxyphenyl)pyruvate + CO2 + NADH + H+ (R01728, EC 1.3.1.12). Catalysed by prephenate dehydrogenase: CGOTT_00580.
3) 3-(4-Hydroxyphenyl)pyruvate <=> L-Tyrosine. L-Tyrosine + 2-Oxoglutarate <=> 3-(4-Hydroxyphenyl)pyruvate + L-Glutamate (R00734, EC 2.6.1.9). Catalysed by histidinol-phosphate aminotransferase: pat, hisC.

## Reaction sequence 58 (genes listed for only part of it)
1) UMP <=> UDP. ATP + UMP <=> ADP + UDP (R00158, EC 2.7.4.22). Catalysed by uridylate kinase: pyrH (CGOTT_07365).
2) UDP <=> UTP. ATP + UDP <=> ADP + UTP (R00156, EC 2.7.4.6). Catalysed by nucleoside-diphosphate kinase: ndk.
3) UTP <=> CTP. Reaction R00571 or R00573.
4) CTP <=> CDP. ATP + CDP <=> ADP + CTP (R00570, EC 2.7.4.6). Catalysed by nucleoside-diphosphate kinase: ndk.

## Reaction sequence 59 (genes listed for only part of it)
1) Sulfate <=> Adenylyl sulfate. ATP + Sulfate <=> Diphosphate + Adenylyl sulfate (R00529, EC 2.7.7.4). Catalysed by sulfate adenylyltransferase subunit 1: cysNC (CGOTT_10530); sulfate adenylyltransferase subunit 2: cysD (CGOTT_10535).
2) Adenylyl sulfate <=> 3'-Phosphoadenylyl sulfate. Reaction R00509.
3) 3'-Phosphoadenylyl sulfate <=> Sulfite. Thioredoxin + 3'-Phosphoadenylyl sulfate <=> Thioredoxin disulfide + Sulfite + Adenosine 3',5'-bisphosphate (R02021, EC 1.8.4.8). Catalysed by phosphoadenosine phosphosulfate reductase: cysH (CGOTT_10540).
4) Sulfite <=> Hydrogen sulfide. Hydrogen sulfide + 6 Oxidized ferredoxin + 3 H2O <=> Sulfite + 6 Reduced ferredoxin + 6 H+ (R00859, EC 1.8.7.1). Catalysed by sulfite reductase (ferredoxin): sir (CGOTT_10550).

## Reaction sequence 60 (genes listed for only part of it)
1) Pyruvate <=> (R)-2-Methylmalate. Reaction R07399.
2) (R)-2-Methylmalate <=> 2-Methylmaleate. (R)-2-Methylmalate <=> 2-Methylmaleate + H2O (R03896, EC 4.2.1.35). Catalysed by 3-isopropylmalate/(R)-2-methylmalate dehydratase large subunit: leuC; 3-isopropylmalate/(R)-2-methylmalate dehydratase small subunit: leuD.
3) 2-Methylmaleate <=> D-erythro-3-Methylmalate. 2-Methylmaleate + H2O <=> D-erythro-3-Methylmalate (R03898, EC 4.2.1.35). Catalysed by 3-isopropylmalate/(R)-2-methylmalate dehydratase large subunit: leuC; 3-isopropylmalate/(R)-2-methylmalate dehydratase small subunit: leuD.
4) D-erythro-3-Methylmalate <=> 2-Oxobutanoate. 2-Oxobutanoate + CO2 + NADH + H+ <=> D-erythro-3-Methylmalate + NAD+ (R00994, EC 1.1.1.85). Catalysed by 3-isopropylmalate dehydrogenase: leuB.

## Reaction sequence 61 (genes listed for only part of it)
1) 5-(2-Hydroxyethyl)-4-methylthiazole <=> 4-Methyl-5-(2-phosphooxyethyl)thiazole. Reaction R04448.
2) New starting compound: 4-Amino-5-hydroxymethyl-2-methylpyrimidine <=> 4-Amino-2-methyl-5-(phosphooxymethyl)pyrimidine. ATP + 4-Amino-5-hydroxymethyl-2-methylpyrimidine <=> ADP + 4-Amino-2-methyl-5-(phosphooxymethyl)pyrimidine (R03471, EC 2.7.1.49). Catalysed by hydroxymethylpyrimidine kinase / phosphomethylpyrimidine kinase / thiamine-phosphate diphosphorylase: thiD.
3) 4-Amino-2-methyl-5-(phosphooxymethyl)pyrimidine <=> 4-Amino-5-hydroxymethyl-2-methylpyrimidine diphosphate. Reaction R04509 (thiD), as in step 7 of reaction sequence 48.
4) 4-Amino-5-hydroxymethyl-2-methylpyrimidine diphosphate + 4-Methyl-5-(2-phosphooxyethyl)thiazole <=> Thiamin monophosphate. 4-Amino-5-hydroxymethyl-2-methylpyrimidine diphosphate + 4-Methyl-5-(2-phosphooxyethyl)thiazole <=> Diphosphate + Thiamin monophosphate (R03223, EC 2.5.1.3). Catalysed by thiamine-phosphate pyrophosphorylase: thiE; hydroxymethylpyrimidine kinase / phosphomethylpyrimidine kinase / thiamine-phosphate diphosphorylase: thiD.

## Reaction sequence 62 (genes listed for only part of it)
1) L-Methionine <=> S-Adenosyl-L-methionine. Orthophosphate + Diphosphate + S-Adenosyl-L-methionine <=> ATP + L-Methionine + H2O (R00177, EC 2.5.1.6). Catalysed by S-adenosylmethionine synthetase: metK (CGOTT_06305).
2) S-Adenosyl-L-methionine <=> S-Adenosyl-L-homocysteine. S-Adenosyl-L-methionine + DNA cytosine <=> S-Adenosyl-L-homocysteine + 5-Methylcytosine in DNA (R04858, EC 2.1.1.37). Catalysed by DNA (cytosine-5)-methyltransferase 1: hhaIM (CGOTT_01095).
3) S-Adenosyl-L-homocysteine <=> L-Homocysteine. Reaction R00192.
4) L-Serine + L-Homocysteine <=> L-Cystathionine. Reaction R01290.

The pathway described above: Metabolic pathways - Corynebacterium gottingense
KEGG pathway cgoi01100
